Fructose and mannose metabolism in an organism or community that the file does not name
Subsystem of NP_bin_49_pep (JianfengLiu1/Biohydrogen_GEMs_iMeta), a genome-scale metabolic model of an organism or community that the file does not name. It holds 4 reactions and 2 genes.
The model file names no subsystems; reactions are grouped by the subsystem or pathway that their identifiers have in BiGG, VMH, KEGG or MetaCyc, so a group may be only a fragment of its pathway.

reaction | equation | compartment | EC | gene rule | PMID
CD6P | CTP + D-Fructose 6-phosphate -> CDP + D-Fructose 1,6-bisphosphate + H+ | cytosol | - | NP_bin_49_GM001002 | -
ID6P | D-Fructose 6-phosphate + ITP -> D-Fructose 1,6-bisphosphate + H+ + IDP | cytosol | - | NP_bin_49_GM001002 | -
Mannose 1 phosphate guanylyltransferase | GTP + H+ + D-Mannose 1-phosphate -> GDP-D-mannose + Diphosphate | cytosol | 2.7.7.13 | NP_bin_49_GM001066 | -
UTP:D-fructose-6-phosphate 1-phosphotransferase EC:2.7.1.11 | D-Fructose 6-phosphate + UTP -> D-Fructose 1,6-bisphosphate + H+ + UDP | cytosol | - | NP_bin_49_GM001002 | -